Transport, extracellular in Enterococcus faecalis TX1322 (part 2 of 2)
Subsystem of AGORA2 Enterococcus faecalis TX1322, a genome-scale metabolic model of Enterococcus faecalis TX1322, version 2.01. It holds 175 reactions and 208 genes.

85. Transport of Glycylleucine by the Apical Pept1 Amino Acid Transporters (GLYLEUPEPT1tc)
   Glycylleucine [extracellular space] + H+ [extracellular space] => Glycylleucine [cytosol] + H+ [cytosol]
   Genes: 525278.3.peg.1015 or 525278.3.peg.1669 or (525278.3.peg.1752 and 525278.3.peg.1755 and 525278.3.peg.1756 and 525278.3.peg.1757) or 525278.3.peg.2001 or (525278.3.peg.2157 and 525278.3.peg.2158 and 525278.3.peg.2160 and 525278.3.peg.2161) or 525278.3.peg.2178 or 525278.3.peg.2215 or 525278.3.peg.2623 or 525278.3.peg.310 or 525278.3.peg.585 or 525278.3.peg.993
   MetaNetX MNXR100350

86. Glycyl-L-methionine transport via ABC system (GLYMETabc)
   ATP [cytosol] + Glycyl-L-methionine [extracellular space] + H2O [cytosol] => ADP [cytosol] + Glycyl-L-methionine [cytosol] + H+ [cytosol] + phosphate [cytosol]
   Genes: 525278.3.peg.1015 or 525278.3.peg.1669 or (525278.3.peg.1752 and 525278.3.peg.1755 and 525278.3.peg.1756 and 525278.3.peg.1757) or 525278.3.peg.2001 or (525278.3.peg.2157 and 525278.3.peg.2158 and 525278.3.peg.2160 and 525278.3.peg.2161) or 525278.3.peg.2178 or 525278.3.peg.2215 or 525278.3.peg.2623 or 525278.3.peg.310 or 525278.3.peg.585 or 525278.3.peg.993
   MetaNetX MNXR66730

87. Glycyl-L-phenylalanine transport via ABC system (GLYPHEabc)
   ATP [cytosol] + Glycylphenylalanine [extracellular space] + H2O [cytosol] => ADP [cytosol] + Glycylphenylalanine [cytosol] + H+ [cytosol] + phosphate [cytosol]
   Genes: 525278.3.peg.1015 or 525278.3.peg.1669 or (525278.3.peg.1752 and 525278.3.peg.1755 and 525278.3.peg.1756 and 525278.3.peg.1757) or 525278.3.peg.2001 or (525278.3.peg.2157 and 525278.3.peg.2158 and 525278.3.peg.2160 and 525278.3.peg.2161) or 525278.3.peg.2178 or 525278.3.peg.2215 or 525278.3.peg.2623 or 525278.3.peg.310 or 525278.3.peg.585 or 525278.3.peg.993
   MetaNetX MNXR29610

88. Glycyl-L-proline transport via ABC system (GLYPROabc)
   ATP [cytosol] + Glycylproline [extracellular space] + H2O [cytosol] => ADP [cytosol] + Glycylproline [cytosol] + H+ [cytosol] + phosphate [cytosol]
   Genes: 525278.3.peg.1015 or 525278.3.peg.1669 or (525278.3.peg.1752 and 525278.3.peg.1755 and 525278.3.peg.1756 and 525278.3.peg.1757) or 525278.3.peg.2001 or (525278.3.peg.2157 and 525278.3.peg.2158 and 525278.3.peg.2160 and 525278.3.peg.2161) or 525278.3.peg.2178 or 525278.3.peg.2215 or 525278.3.peg.2623 or 525278.3.peg.310 or 525278.3.peg.585 or 525278.3.peg.993
   MetaNetX MNXR27780

89. Glycyl-L-tyrosine transport via ABC system (GLYTYRabc)
   ATP [cytosol] + Glycyl-L-tyrosine [extracellular space] + H2O [cytosol] => ADP [cytosol] + Glycyl-L-tyrosine [cytosol] + H+ [cytosol] + phosphate [cytosol]
   Genes: 525278.3.peg.1015 or 525278.3.peg.1669 or (525278.3.peg.1752 and 525278.3.peg.1755 and 525278.3.peg.1756 and 525278.3.peg.1757) or 525278.3.peg.2001 or (525278.3.peg.2157 and 525278.3.peg.2158 and 525278.3.peg.2160 and 525278.3.peg.2161) or 525278.3.peg.2178 or 525278.3.peg.2215 or 525278.3.peg.2623 or 525278.3.peg.310 or 525278.3.peg.585 or 525278.3.peg.993
   MetaNetX MNXR29611

90. Glycine Reversible Transport via Proton Symport (GLYt2r)
   Glycine [extracellular space] + H+ [extracellular space] <=> Glycine [cytosol] + H+ [cytosol]
   Genes: 525278.3.954_7.peg
   MetaNetX MNXR100368

91. H2O Transport via Diffusion (H2Ot)
   H2O [extracellular space] <=> H2O [cytosol]
   MetaNetX MNXR98641

92. Mercury (Hg+2) ABC transporter (HG2abc)
   ATP [cytosol] + H2O [cytosol] + Hg2+ [cytosol] => ADP [cytosol] + H+ [cytosol] + Hg2+ [extracellular space] + phosphate [cytosol]
   Genes: 525278.3.peg.1126 or 525278.3.peg.1721 or 525278.3.peg.624
   MetaNetX MNXR2956

93. L-histidine reversible transport via proton symport (HISt2r)
   H+ [extracellular space] + L-histidine [extracellular space] <=> H+ [cytosol] + L-histidine [cytosol]
   MetaNetX MNXR2972

94. Hydroxymethylpyrimidine transport via ABC (HMPyrABC)
   4-Amino-5-hydroxymethyl-2-methylpyrimidine [extracellular space] + ATP [cytosol] + H2O [cytosol] => 4-Amino-5-hydroxymethyl-2-methylpyrimidine [cytosol] + ADP [cytosol] + H+ [cytosol] + phosphate [cytosol]
   Genes: 525278.3.723_26.peg or 525278.3.724_29.peg or 525278.3.725_28.peg

95. Hypoxanthine Transport (HYXNt)
   Hypoxanthine [extracellular space] <=> Hypoxanthine [cytosol]
   Genes: 525278.3.peg.1885 or 525278.3.peg.2290
   MetaNetX MNXR100749

96. L-isoleucine reversible transport via proton symport (ILEt2r)
   H+ [extracellular space] + L-isoleucine [extracellular space] <=> H+ [cytosol] + L-isoleucine [cytosol]
   Genes: 525278.3.peg.2484
   MetaNetX MNXR3095

97. Transport of L-Isoleucine  via Sodium Symport (ILEt4)
   L-isoleucine [extracellular space] + Sodium [extracellular space] => L-isoleucine [cytosol] + Sodium [cytosol]
   Genes: 525278.3.2484_27.peg
   MetaNetX MNXR100823

98. Lactulose transport via proton symport (LACTLt)
   H+ [extracellular space] + Lactulose [extracellular space] <=> H+ [cytosol] + Lactulose [cytosol]

99. Lactose transport via PEP:Pyr PTS (LACpts), EC 2.8.3.1
   Lactose [extracellular space] + Phosphoenolpyruvate [cytosol] => Lactose 6-phosphate [cytosol] + Pyruvate [cytosol]
   Genes: 525278.3.peg.1933 and 525278.3.peg.1934
   MetaNetX MNXR3198

100. L-leucine reversible transport via proton symport (LEUt2r)
   H+ [extracellular space] + L-leucine [extracellular space] <=> H+ [cytosol] + L-leucine [cytosol]
   Genes: 525278.3.peg.2484
   MetaNetX MNXR3223

101. Transport of L-Leucine via Sodium Symport (LEUt4)
   L-leucine [extracellular space] + Sodium [extracellular space] => L-leucine [cytosol] + Sodium [cytosol]
   Genes: 525278.3.2484_27.peg
   MetaNetX MNXR101056

102. L-lysine reversible transport via proton symport (LYSt2r)
   H+ [extracellular space] + L-lysine [extracellular space] <=> H+ [cytosol] + L-lysine [cytosol]
   Genes: 525278.3.2480_27.peg or 525278.3.2481_25.peg
   MetaNetX MNXR3355

103. maltohexaose transport via ABC system (MALTHXabc)
   ATP [cytosol] + H2O [cytosol] + Maltohexaose [extracellular space] => ADP [cytosol] + H+ [cytosol] + Maltohexaose [cytosol] + phosphate [cytosol]
   Genes: 525278.3.peg.1350 or (525278.3.peg.683 and 525278.3.peg.684 and 525278.3.peg.685)
   MetaNetX MNXR55687

104. Maltotriose transport via ABC system (MALTTRabc), EC 3.6.3
   ATP [cytosol] + H2O [cytosol] + maltotriose [extracellular space] => ADP [cytosol] + H+ [cytosol] + maltotriose [cytosol] + phosphate [cytosol]
   Genes: 525278.3.peg.1350 and 525278.3.peg.683 and 525278.3.peg.684 and 525278.3.peg.685
   MetaNetX MNXR55689

105. maltose transport via ABC system (MALTabc), EC 3.6.3.19
   ATP [cytosol] + H2O [cytosol] + Maltose [extracellular space] => ADP [cytosol] + H+ [cytosol] + Maltose [cytosol] + phosphate [cytosol]
   Genes: (525278.3.peg.1350 and 525278.3.peg.683 and 525278.3.peg.684 and 525278.3.peg.685) or (525278.3.peg.1360 and 525278.3.peg.1361 and 525278.3.peg.1362) or 525278.3.peg.1783
   MetaNetX MNXR3403

106. maltose transport via PEP:Pyr PTS (MALTpts)
   Maltose [extracellular space] + Phosphoenolpyruvate [cytosol] => Maltose 6-phosphate [cytosol] + Pyruvate [cytosol]
   Genes: (525278.3.peg.1559 and 525278.3.peg.1802) or (525278.3.peg.1559 and 525278.3.peg.2653)
   MetaNetX MNXR3404

107. mannose transport via ABC transporter (MANabc)
   ATP [cytosol] + H2O [cytosol] + D-Mannose [extracellular space] => ADP [cytosol] + H+ [cytosol] + D-Mannose [cytosol] + phosphate [cytosol]

108. D-mannose transport via PEP:Pyr PTS (MANpts)
   D-Mannose [extracellular space] + Phosphoenolpyruvate [cytosol] => D-Mannose 6-phosphate [cytosol] + Pyruvate [cytosol]
   Genes: (525278.3.peg.1437 and 525278.3.peg.1438 and 525278.3.peg.1439 and 525278.3.peg.1559) or (525278.3.peg.1559 and 525278.3.peg.181 and 525278.3.peg.182 and 525278.3.peg.183 and 525278.3.peg.184) or (525278.3.peg.1559 and 525278.3.peg.2056 and 525278.3.peg.2057) or (525278.3.peg.1559 and 525278.3.peg.2223 and 525278.3.peg.2224 and 525278.3.peg.2225) or (525278.3.peg.1559 and 525278.3.peg.2333 and 525278.3.peg.2334) or (525278.3.peg.1559 and 525278.3.peg.2658 and 525278.3.peg.2659 and 525278.3.peg.2660 and 525278.3.peg.2661) or (525278.3.peg.1559 and 525278.3.peg.299) or 525278.3.peg.2214
   MetaNetX MNXR3429

109. L-methionyl-L-alanine transport via ABC system (METALAabc)
   ATP [cytosol] + H2O [cytosol] + L-methionyl-L-alanine [extracellular space] => ADP [cytosol] + H+ [cytosol] + L-methionyl-L-alanine [cytosol] + phosphate [cytosol]
   Genes: 525278.3.peg.1015 or 525278.3.peg.1669 or (525278.3.peg.1752 and 525278.3.peg.1755 and 525278.3.peg.1756 and 525278.3.peg.1757) or 525278.3.peg.2001 or (525278.3.peg.2157 and 525278.3.peg.2158 and 525278.3.peg.2160 and 525278.3.peg.2161) or 525278.3.peg.2178 or 525278.3.peg.2215 or 525278.3.peg.2623 or 525278.3.peg.310 or 525278.3.peg.585 or 525278.3.peg.993
   MetaNetX MNXR79907

110. D-methionine transport via ABC system (METDabc)
   ATP [cytosol] + H2O [cytosol] + D-Methionine [extracellular space] => ADP [cytosol] + H+ [cytosol] + D-Methionine [cytosol] + phosphate [cytosol]
   Genes: (525278.3.peg.1204 and 525278.3.peg.1205) or (525278.3.peg.2070 and 525278.3.peg.2071) or (525278.3.peg.63 and 525278.3.peg.64)
   MetaNetX MNXR3489

111. L-methionine S-oxide transport via ABC system (METSOX1abc)
   ATP [cytosol] + H2O [cytosol] + L-Methionine Sulfoxide [extracellular space] => ADP [cytosol] + H+ [cytosol] + L-Methionine Sulfoxide [cytosol] + phosphate [cytosol]
   Genes: (525278.3.peg.1204 and 525278.3.peg.1205) or (525278.3.peg.2070 and 525278.3.peg.2071) or (525278.3.peg.63 and 525278.3.peg.64)
   MetaNetX MNXR3496

112. L-methionine R-oxide transport via ABC system (METSOX2abc)
   ATP [cytosol] + H2O [cytosol] + L-methionine-R-sulfoxide [extracellular space] => ADP [cytosol] + H+ [cytosol] + L-methionine-R-sulfoxide [cytosol] + phosphate [cytosol]
   Genes: (525278.3.peg.1204 and 525278.3.peg.1205) or (525278.3.peg.2070 and 525278.3.peg.2071) or (525278.3.peg.63 and 525278.3.peg.64)
   MetaNetX MNXR27805

113. L-methionine transport via ABC system (METabc)
   ATP [cytosol] + H2O [cytosol] + L-methionine [extracellular space] => ADP [cytosol] + H+ [cytosol] + L-methionine [cytosol] + phosphate [cytosol]
   Genes: 525278.3.1204_24.peg or 525278.3.1205_25.peg or 525278.3.2069_23.peg or 525278.3.2071_25.peg or 525278.3.53_26.peg or 525278.3.54_27.peg or 525278.3.55_28.peg or 525278.3.63_24.peg or 525278.3.64_25.peg or 525278.3.957_23.peg
   MetaNetX MNXR3503

114. Menaquinone Secretion/ Uptake (Menaquinone 8) (MK8t)
   Menaquinone 8 [cytosol] <=> Menaquinone 8 [extracellular space]

115. mannitol transport via PEP:Pyr PTS (MNLpts)
   D-Mannitol [extracellular space] + Phosphoenolpyruvate [cytosol] => D-Mannitol 1-phosphate [cytosol] + Pyruvate [cytosol]
   Genes: (525278.3.peg.1559 and 525278.3.peg.2377 and 525278.3.peg.2378 and 525278.3.peg.2379 and 525278.3.peg.2381) or (525278.3.peg.1559 and 525278.3.peg.2378 and 525278.3.peg.2379 and 525278.3.peg.2381)
   MetaNetX MNXR38088

116. manganese transport via ABC system (MNabc), EC 3.6.3.35
   ATP [cytosol] + H2O [cytosol] + Mn2+ [extracellular space] => ADP [cytosol] + H+ [cytosol] + Mn2+ [cytosol] + phosphate [cytosol]
   Genes: (525278.3.peg.1440 and 525278.3.peg.1441 and 525278.3.peg.1442) or (525278.3.peg.68 and 525278.3.peg.69 and 525278.3.peg.70)
   MetaNetX MNXR19986

117. manganese transport in via proton symport (MNt2)
   H+ [extracellular space] + Mn2+ [extracellular space] => H+ [cytosol] + Mn2+ [cytosol]
   Genes: 525278.3.peg.230 or 525278.3.peg.996
   MetaNetX MNXR69476

118. Menaquinone 7 secretion (MQN7te)
   Menaquinone 7 [cytosol] => Menaquinone 7 [extracellular space]

119. Transport of Thf, Extracellular (MTHFTe)
   5-Methyltetrahydrofolate [cytosol] => 5-Methyltetrahydrofolate [extracellular space]

120. Nicotinic acid transport in via ABC transporter (NACabc)
   ATP [cytosol] + H2O [cytosol] + Nicotinate [extracellular space] => ADP [cytosol] + H+ [cytosol] + Nicotinate [cytosol] + phosphate [cytosol]
   Genes: 525278.3.1782.peg

121. sodium transport out via proton antiport (NAt3)
   H+ [extracellular space] + Sodium [cytosol] => H+ [cytosol] + Sodium [extracellular space]
   Genes: 525278.3.peg.2433 or 525278.3.peg.525 or 525278.3.peg.525

122. Transport of Ammonium ion (NH4tb), EC 3.2.1.18
   Ammonium [extracellular space] <=> Ammonium [cytosol]
   MetaNetX MNXR82602

123. NMN permease (NMNP)
   NMN [extracellular space] => NMN [cytosol]
   Genes: 525278.3.1587_8.peg
   MetaNetX MNXR3830

124. O2 Transport (Diffusion) (O2t)
   O2 [extracellular space] <=> O2 [cytosol]
   MetaNetX MNXR102090

125. Lead (Pb+2) ABC transporter (PBt)
   ATP [cytosol] + H2O [cytosol] + Lead [cytosol] => ADP [cytosol] + H+ [cytosol] + Lead [extracellular space] + phosphate [cytosol]
   Genes: 525278.3.peg.1126 or 525278.3.peg.1721 or 525278.3.peg.624
   MetaNetX MNXR94339

126. phosphate transport via ABC system (PIabc), EC 3.6.3.27
   ATP [cytosol] + H2O [cytosol] + phosphate [extracellular space] => ADP [cytosol] + H+ [cytosol] + 2 phosphate [cytosol]
   Genes: (525278.3.peg.348 and 525278.3.peg.349 and 525278.3.peg.350 and 525278.3.peg.351 and 525278.3.peg.352) or 525278.3.peg.402
   MetaNetX MNXR4293

127. Transport of Orthophosphate (PIt6b), EC 3.2.1.18
   H+ [extracellular space] + phosphate [extracellular space] <=> H+ [cytosol] + phosphate [cytosol]
   Genes: 525278.3.peg.1244
   MetaNetX MNXR4295

128. Diphosphate export via proton symport (PPIt2e)
   H+ [cytosol] + Diphosphate [cytosol] => H+ [extracellular space] + Diphosphate [extracellular space]
   Genes: 525278.3.peg.1244
   MetaNetX MNXR29077

129. L-proline transport via ABC system (PROabc)
   ATP [cytosol] + H2O [cytosol] + L-proline [extracellular space] => ADP [cytosol] + H+ [cytosol] + phosphate [cytosol] + L-proline [cytosol]
   Genes: 525278.3.peg.1514 and 525278.3.peg.1515
   MetaNetX MNXR4453

130. Putrescine-ABC transport (PTRCabc), EC 3.6.3.31
   ATP [cytosol] + H2O [cytosol] + Putrescine [extracellular space] => ADP [cytosol] + H+ [cytosol] + phosphate [cytosol] + Putrescine [cytosol]
   Genes: (525278.3.peg.1080 and 525278.3.peg.1081 and 525278.3.peg.1082 and 525278.3.peg.1083) or (525278.3.peg.841 and 525278.3.peg.842 and 525278.3.peg.843 and 525278.3.peg.844)
   MetaNetX MNXR29076

131. Pyridoxamine transport via ECF transporter (PYDAMabc)
   ATP [cytosol] + H2O [cytosol] + Pyridoxamine [extracellular space] => ADP [cytosol] + H+ [cytosol] + phosphate [cytosol] + Pyridoxamine [cytosol]

132. Pyridoxine transport via ECF transporter (PYDXNabc)
   ATP [cytosol] + H2O [cytosol] + Pyridoxine [extracellular space] => ADP [cytosol] + H+ [cytosol] + phosphate [cytosol] + Pyridoxine [cytosol]

133. Pyridoxal transport via ECF transporter (PYDXabc)
   ATP [cytosol] + H2O [cytosol] + Pyridoxal [extracellular space] => ADP [cytosol] + H+ [cytosol] + phosphate [cytosol] + Pyridoxal [cytosol]

134. beta-glucuronidase reaction product export R406 (R406te)
   R406 [cytosol] => R406 [extracellular space]

135. R788 (Fostamatinib) transport in via proton symport (R788t2)
   H+ [extracellular space] + R788 (Fostamatinib) [extracellular space] => H+ [cytosol] + R788 (Fostamatinib) [cytosol]

136. riboflavin transport in via proton symport (RIBFLVt2)
   H+ [extracellular space] + Riboflavin [extracellular space] => H+ [cytosol] + Riboflavin [cytosol]
   Genes: 525278.3.peg.557

137. Postulated Transport Reaction (r1106)
   Riboflavin [extracellular space] <=> Riboflavin [cytosol]
   Genes: 525278.3.656.peg
   MetaNetX MNXR104033

138. Riboflavin Transport (ATP Dependent) (RIBFLVt3)
   ATP [cytosol] + H2O [cytosol] + Riboflavin [extracellular space] => ADP [cytosol] + H+ [cytosol] + phosphate [cytosol] + Riboflavin [cytosol]
   Genes: 525278.3.557.peg
   MetaNetX MNXR104031

139. salicin transport via PEP:Pyr PTS (SALCpts)
   Phosphoenolpyruvate [cytosol] + Salicin [extracellular space] => Pyruvate [cytosol] + Salicin 6-phosphate [cytosol]
   Genes: (525278.3.peg.1147 and 525278.3.peg.1559) or (525278.3.peg.1147 and 525278.3.peg.1559) or (525278.3.peg.1147 and 525278.3.peg.1559) or (525278.3.peg.1559 and 525278.3.peg.2458) or (525278.3.peg.1559 and 525278.3.peg.2458) or (525278.3.peg.1559 and 525278.3.peg.2458) or (525278.3.peg.1559 and 525278.3.peg.495) or (525278.3.peg.1559 and 525278.3.peg.495) or (525278.3.peg.1559 and 525278.3.peg.495)
   MetaNetX MNXR55898

140. D sorbitol transport via PEPPyr PTS (SBTpts)
   Phosphoenolpyruvate [cytosol] + D-glucitol [extracellular space] => Pyruvate [cytosol] + D-Sorbitol 6-phosphate [cytosol]
   Genes: 525278.3.peg.1143 and 525278.3.peg.1559 and 525278.3.peg.2704 and 525278.3.peg.2705 and 525278.3.peg.2706
   MetaNetX MNXR4785

141. L-serine reversible transport via proton symport (SERt2r)
   H+ [extracellular space] + L-serine [extracellular space] <=> H+ [cytosol] + L-serine [cytosol]
   Genes: 525278.3.peg.954
   MetaNetX MNXR104352

142. sulfate transport in via proton symport (SO4t2)
   H+ [extracellular space] + sulfate [extracellular space] <=> H+ [cytosol] + sulfate [cytosol]
   Genes: 525278.3.peg.1413 or 525278.3.peg.1766
   MetaNetX MNXR4870

143. spermidine transport via ABC system (SPMDabc), EC 3.6.3.31
   ATP [cytosol] + H2O [cytosol] + Spermidine [extracellular space] => ADP [cytosol] + H+ [cytosol] + phosphate [cytosol] + Spermidine [cytosol]
   Genes: (525278.3.peg.1080 and 525278.3.peg.1081 and 525278.3.peg.1082 and 525278.3.peg.1083) or (525278.3.peg.841 and 525278.3.peg.842 and 525278.3.peg.843 and 525278.3.peg.844)
   MetaNetX MNXR29075

144. succinate transport via proton symport (SUCCt2r)
   H+ [extracellular space] + Succinate [extracellular space] <=> H+ [cytosol] + Succinate [cytosol]
   MetaNetX MNXR4949

145. sucrose transport via PEP:Pyr PTS (SUCpts), EC 2.7.1.69
   Phosphoenolpyruvate [cytosol] + Sucrose [extracellular space] => Pyruvate [cytosol] + Sucrose 6-phosphate [cytosol]
   Genes: (525278.3.peg.1251 and 525278.3.peg.1559) or (525278.3.peg.1559 and 525278.3.peg.501)
   MetaNetX MNXR4963

146. Tetrahydrofolate secretion (THFte)
   5,6,7,8-Tetrahydrofolate [cytosol] => 5,6,7,8-Tetrahydrofolate [extracellular space]

147. thiamine transport via ABC system (THMabc)
   ATP [cytosol] + H2O [cytosol] + Thiamin [extracellular space] => ADP [cytosol] + H+ [cytosol] + phosphate [cytosol] + Thiamin [cytosol]
   Genes: 525278.3.2203.peg
   MetaNetX MNXR5051

148. Thiamine Transport in via Proton Antiport (THMt3)
   H+ [cytosol] + Thiamin [extracellular space] <=> H+ [extracellular space] + Thiamin [cytosol]
   Genes: 525278.3.peg.2011
   MetaNetX MNXR104829

149. Trimethylamine N-oxide transport via proton symport, reversible (TMAOt2r)
   H+ [extracellular space] + Trimethylamine N-oxide [extracellular space] <=> H+ [cytosol] + Trimethylamine N-oxide [cytosol]

150. Trimethylamine transport via proton symport, reversible (TMAt2r)
   H+ [extracellular space] + trimethylamine [extracellular space] <=> H+ [cytosol] + trimethylamine [cytosol]

151. trehalose transport via PEP:Pyr PTS (TREpts), EC 2.7.1.69
   Phosphoenolpyruvate [cytosol] + Trehalose [extracellular space] => Pyruvate [cytosol] + alpha,alpha-Trehalose 6-phosphate [cytosol]
   Genes: 525278.3.peg.1371 and 525278.3.peg.1559
   MetaNetX MNXR5126

152. L-tryptophan reversible transport via proton symport (TRPt2r)
   H+ [extracellular space] + L-tryptophan [extracellular space] <=> H+ [cytosol] + L-tryptophan [cytosol]
   MetaNetX MNXR5145

153. Tyramine transport in via proton symport reversible (TYMt2r)
   H+ [extracellular space] + Tyramine [extracellular space] <=> H+ [cytosol] + Tyramine [cytosol]

154. L-tyrosine reversible transport via proton symport (TYRt2r)
   H+ [extracellular space] + L-tyrosine [extracellular space] <=> H+ [cytosol] + L-tyrosine [cytosol]
   Genes: 525278.3.1475.peg
   MetaNetX MNXR5180

155. uracil transport in via proton symport (URAt2)
   H+ [extracellular space] + uracil [extracellular space] => H+ [cytosol] + uracil [cytosol]
   Genes: 525278.3.peg.2011 or 525278.3.peg.386

156. L-valine reversible transport via proton symport (VALt2r)
   H+ [extracellular space] + L-valine [extracellular space] <=> H+ [cytosol] + L-valine [cytosol]
   Genes: 525278.3.peg.2484
   MetaNetX MNXR5323

157. L-Valine Transport in via Sodium Symport (VALt4)
   Sodium [extracellular space] + L-valine [extracellular space] => Sodium [cytosol] + L-valine [cytosol]
   Genes: 525278.3.2484_27.peg
   MetaNetX MNXR105189

158. xanthine transport in via proton symport (XANt2)
   H+ [extracellular space] + Xanthine [extracellular space] => H+ [cytosol] + Xanthine [cytosol]
   Genes: 525278.3.1169.peg or 525278.3.1256.peg or 525278.3.1325.peg

159. zinc transport via ABC system (ZNabc), EC 3.6.3.5
   ATP [cytosol] + H2O [cytosol] + Zinc [extracellular space] => ADP [cytosol] + H+ [cytosol] + phosphate [cytosol] + Zinc [cytosol]
   Genes: 525278.3.peg.2627 and 525278.3.peg.2628 and 525278.3.peg.2629
   MetaNetX MNXR5385

160. Major Facilitator (Mfs) Tcdb:2.A.18.6.3 (r1144)
   L-glutamate [extracellular space] + Sodium [extracellular space] => L-glutamate [cytosol] + Sodium [cytosol]
   Genes: 525278.3.peg.2400

161. Major Facilitator(MFS) TCDB:2.A.1.14.6 (r2137)
   Chloride [extracellular space] <=> Chloride [cytosol]
   Genes: 525278.3.peg.1223
   MetaNetX MNXR1218

162. 7-Aminoclonazepam transport, reversible, hypothetical reaction (t7ACZP)
   7-Aminoclonazepam [extracellular space] <=> 7-Aminoclonazepam [cytosol]

163. 7-Amino Nitrozepam transport, reversible, hypothetical reaction (tANZP)
   7-Amino Nitrozepam [extracellular space] <=> 7-Amino Nitrozepam [cytosol]

164. Chloramphenicol transport, reversible, hypothetical reaction (tCAP)
   Chloramphenicol [extracellular space] <=> Chloramphenicol [cytosol]

165. Clonazepam transport, reversible, hypothetical reaction (tCZP)
   Clonazepam [extracellular space] <=> Clonazepam [cytosol]

166. Nitrosochloramphenicol transport, reversible, hypothetical reaction (tNCAP)
   Nitrosochloramphenicol [extracellular space] <=> Nitrosochloramphenicol [cytosol]

167. Nitrazepam transport, reversible, hypothetical reaction (tNZP)
   Nitrazepam, Benzalin, Neozepam [extracellular space] <=> Nitrazepam, Benzalin, Neozepam [cytosol]

168. Copper transport via ABC system (Cuabc), EC 3.6.3.4
   ATP [cytosol] + Cu2+ [extracellular space] + H2O [cytosol] => ADP [cytosol] + Cu2+ [cytosol] + H+ [cytosol] + phosphate [cytosol]
   Genes: 525278.3.peg.1126 or 525278.3.peg.1721 or 525278.3.peg.2431 or 525278.3.peg.624
   MetaNetX MNXR19990

169. Copper export via ATPase (Cut1), EC 3.6.3, 3.6.3.4
   ATP [cytosol] + Cu2+ [cytosol] + H2O [cytosol] => ADP [cytosol] + Cu2+ [extracellular space] + H+ [cytosol] + phosphate [cytosol]
   Genes: 525278.3.peg.1126 or 525278.3.peg.1721 or 525278.3.peg.2431 or 525278.3.peg.624
   MetaNetX MNXR19990

170. potassium transport via uniport reversible (facilitated diffusion) (Kt1r)
   potassium [extracellular space] <=> potassium [cytosol]
   MetaNetX MNXR3189

171. potassium proton antiporter irreversible (Kt3)
   H+ [extracellular space] + potassium [cytosol] => H+ [cytosol] + potassium [extracellular space]
   Genes: 525278.3.peg.1183 or 525278.3.peg.2264 or 525278.3.peg.2434

172. magnesium transport via ABC system (MG2abc), EC 3.6.3.2
   ATP [cytosol] + H2O [cytosol] + magnesium [extracellular space] => ADP [cytosol] + H+ [cytosol] + magnesium [cytosol] + phosphate [cytosol]
   MetaNetX MNXR3513

173. magnesium transport in/out via permease (no H+) (MGt5)
   magnesium [cytosol] <=> magnesium [extracellular space]
   Genes: 525278.3.peg.1829
   MetaNetX MNXR3516

174. D-ribose transport out via ABC system (RIBABCte)
   ATP [cytosol] + H2O [cytosol] + D-ribose [cytosol] => ADP [cytosol] + H+ [cytosol] + phosphate [cytosol] + D-ribose [extracellular space]
   Genes: 525278.3.peg.2295
   MetaNetX MNXR69860

175. D-ribose transport via ABC system (RIBabc), EC 3.6.3.17
   ATP [cytosol] + H2O [cytosol] + D-ribose [extracellular space] => ADP [cytosol] + H+ [cytosol] + phosphate [cytosol] + D-ribose [cytosol]
   Genes: 525278.3.peg.2294 and 525278.3.peg.2295
   MetaNetX MNXR69860